A KEGG organism pathway
Organism: Oceaniradius stylonematis (Prokaryotes > Bacteria > Alphaproteobacteria > Oceaniradius) (part 1 of 8)
Genes are placed on KEGG's reference pathway by orthology. The organism may not use every step.

Reaction sequence 1
1. Acetyl-[acyl-carrier protein] + Malonyl-[acyl-carrier protein] <=> Acetoacetyl-[acp]. Acetyl-[acyl-carrier protein] + Malonyl-[acyl-carrier protein] <=> Acetoacetyl-[acp] + CO2 + Acyl-carrier protein (R04355, EC 2.3.1.179, 2.3.1.41). Catalysed by 3-oxoacyl-[acyl-carrier-protein] synthase I: fabB (ABWH87_02235); 3-oxoacyl-[acyl-carrier-protein] synthase II: fabF (ABWH87_05150), ABWH87_11370, ABWH87_11375.
2. Acetoacetyl-[acp] <=> (3R)-3-Hydroxybutanoyl-[acyl-carrier protein]. (3R)-3-Hydroxybutanoyl-[acyl-carrier protein] + NADP+ <=> Acetoacetyl-[acp] + NADPH + H+ (R04533, EC 1.1.1.100). Catalysed by 3-oxoacyl-[acyl-carrier protein] reductase: ABWH87_00610, ABWH87_02800, fabG (ABWH87_05140), ABWH87_09470.
3. (3R)-3-Hydroxybutanoyl-[acyl-carrier protein] <=> But-2-enoyl-[acyl-carrier protein]. (3R)-3-Hydroxybutanoyl-[acyl-carrier protein] <=> But-2-enoyl-[acyl-carrier protein] + H2O (R04428, EC 4.2.1.59). Catalysed by 3-hydroxyacyl-[acyl-carrier protein] dehydratase / trans-2-decenoyl-[acyl-carrier protein] isomerase: fabA (ABWH87_02240); 3-hydroxyacyl-[acyl-carrier-protein] dehydratase: fabZ (ABWH87_08530).
4. But-2-enoyl-[acyl-carrier protein] <=> Butyryl-[acp]. Butyryl-[acp] + NAD+ <=> But-2-enoyl-[acyl-carrier protein] + NADH + H+ (R04429, EC 1.3.1.9). Catalysed by enoyl-[acyl-carrier protein] reductase I: fabI (ABWH87_02230), fabI (ABWH87_03565). Alternatively: Butyryl-[acp] + NADP+ <=> But-2-enoyl-[acyl-carrier protein] + NADPH + H+ (R04430, EC 1.3.1.10). Catalysed by enoyl-[acyl-carrier protein] reductase I: fabI.
5. Butyryl-[acp] + Malonyl-[acyl-carrier protein] <=> 3-Oxohexanoyl-[acp]. Butyryl-[acp] + Malonyl-[acyl-carrier protein] <=> 3-Oxohexanoyl-[acp] + CO2 + Acyl-carrier protein (R04952, EC 2.3.1.179, 2.3.1.41). Catalysed by 3-oxoacyl-[acyl-carrier-protein] synthase I: fabB; 3-oxoacyl-[acyl-carrier-protein] synthase II: fabF, ABWH87_11370, ABWH87_11375.
6. 3-Oxohexanoyl-[acp] <=> (3R)-3-Hydroxyhexanoyl-[acyl-carrier protein]. (3R)-3-Hydroxyhexanoyl-[acyl-carrier protein] + NADP+ <=> 3-Oxohexanoyl-[acp] + NADPH + H+ (R04953, EC 1.1.1.100). Catalysed by 3-oxoacyl-[acyl-carrier protein] reductase: ABWH87_00610, ABWH87_02800, fabG, ABWH87_09470.
7. (3R)-3-Hydroxyhexanoyl-[acyl-carrier protein] <=> trans-Hex-2-enoyl-[acp]. (3R)-3-Hydroxyhexanoyl-[acyl-carrier protein] <=> trans-Hex-2-enoyl-[acp] + H2O (R04954, EC 4.2.1.59). Catalysed by 3-hydroxyacyl-[acyl-carrier protein] dehydratase / trans-2-decenoyl-[acyl-carrier protein] isomerase: fabA; 3-hydroxyacyl-[acyl-carrier-protein] dehydratase: fabZ.
8. trans-Hex-2-enoyl-[acp] <=> Hexanoyl-[acp]. Hexanoyl-[acp] + NAD+ <=> trans-Hex-2-enoyl-[acp] + NADH + H+ (R04955, EC 1.3.1.9). Catalysed by enoyl-[acyl-carrier protein] reductase I: fabI. Alternatively: Hexanoyl-[acp] + NADP+ <=> trans-Hex-2-enoyl-[acp] + NADPH + H+ (R04956, EC 1.3.1.10). Catalysed by enoyl-[acyl-carrier protein] reductase I: fabI.
9. Hexanoyl-[acp] + Malonyl-[acyl-carrier protein] <=> 3-Oxooctanoyl-[acp]. Hexanoyl-[acp] + Malonyl-[acyl-carrier protein] <=> 3-Oxooctanoyl-[acp] + CO2 + Acyl-carrier protein (R04957, EC 2.3.1.179, 2.3.1.41). Catalysed by 3-oxoacyl-[acyl-carrier-protein] synthase I: fabB; 3-oxoacyl-[acyl-carrier-protein] synthase II: fabF, ABWH87_11370, ABWH87_11375.
10. 3-Oxooctanoyl-[acp] <=> (3R)-3-Hydroxyoctanoyl-[acyl-carrier protein]. (3R)-3-Hydroxyoctanoyl-[acyl-carrier protein] + NADP+ <=> 3-Oxooctanoyl-[acp] + NADPH + H+ (R04536, EC 1.1.1.100). Catalysed by 3-oxoacyl-[acyl-carrier protein] reductase: ABWH87_00610, ABWH87_02800, fabG, ABWH87_09470.
11. (3R)-3-Hydroxyoctanoyl-[acyl-carrier protein] <=> trans-Oct-2-enoyl-[acp]. (3R)-3-Hydroxyoctanoyl-[acyl-carrier protein] <=> trans-Oct-2-enoyl-[acp] + H2O (R04537, EC 4.2.1.59). Catalysed by 3-hydroxyacyl-[acyl-carrier protein] dehydratase / trans-2-decenoyl-[acyl-carrier protein] isomerase: fabA; 3-hydroxyacyl-[acyl-carrier-protein] dehydratase: fabZ.
12. trans-Oct-2-enoyl-[acp] <=> Octanoyl-[acp]. Octanoyl-[acp] + NAD+ <=> trans-Oct-2-enoyl-[acp] + NADH + H+ (R04958, EC 1.3.1.9). Catalysed by enoyl-[acyl-carrier protein] reductase I: fabI. Alternatively: Octanoyl-[acp] + NADP+ <=> trans-Oct-2-enoyl-[acp] + NADPH + H+ (R04959, EC 1.3.1.10). Catalysed by enoyl-[acyl-carrier protein] reductase I: fabI.
13. Octanoyl-[acp] + Malonyl-[acyl-carrier protein] <=> 3-Oxodecanoyl-[acp]. Octanoyl-[acp] + Malonyl-[acyl-carrier protein] <=> 3-Oxodecanoyl-[acp] + CO2 + Acyl-carrier protein (R04960, EC 2.3.1.179, 2.3.1.41). Catalysed by 3-oxoacyl-[acyl-carrier-protein] synthase I: fabB; 3-oxoacyl-[acyl-carrier-protein] synthase II: fabF, ABWH87_11370, ABWH87_11375.
14. 3-Oxodecanoyl-[acp] <=> (3R)-3-Hydroxydecanoyl-[acyl-carrier protein]. (3R)-3-Hydroxydecanoyl-[acyl-carrier protein] + NADP+ <=> 3-Oxodecanoyl-[acp] + NADPH (R04534, EC 1.1.1.100). Catalysed by 3-oxoacyl-[acyl-carrier protein] reductase: ABWH87_00610, ABWH87_02800, fabG, ABWH87_09470.
15. (3R)-3-Hydroxydecanoyl-[acyl-carrier protein] <=> trans-Dec-2-enoyl-[acp]. (3R)-3-Hydroxydecanoyl-[acyl-carrier protein] <=> trans-Dec-2-enoyl-[acp] + H2O (R04535, EC 4.2.1.59). Catalysed by 3-hydroxyacyl-[acyl-carrier protein] dehydratase / trans-2-decenoyl-[acyl-carrier protein] isomerase: fabA; 3-hydroxyacyl-[acyl-carrier-protein] dehydratase: fabZ.
16. trans-Dec-2-enoyl-[acp] <=> Decanoyl-[acp]. Decanoyl-[acp] + NAD+ <=> trans-Dec-2-enoyl-[acp] + NADH + H+ (R04961, EC 1.3.1.9). Catalysed by enoyl-[acyl-carrier protein] reductase I: fabI. Alternatively: Decanoyl-[acp] + NADP+ <=> trans-Dec-2-enoyl-[acp] + NADPH + H+ (R04962, EC 1.3.1.10). Catalysed by enoyl-[acyl-carrier protein] reductase I: fabI.
17. Decanoyl-[acp] + Malonyl-[acyl-carrier protein] <=> 3-Oxododecanoyl-[acp]. Decanoyl-[acp] + Malonyl-[acyl-carrier protein] <=> 3-Oxododecanoyl-[acp] + CO2 + Acyl-carrier protein (R04963, EC 2.3.1.179, 2.3.1.41). Catalysed by 3-oxoacyl-[acyl-carrier-protein] synthase I: fabB; 3-oxoacyl-[acyl-carrier-protein] synthase II: fabF, ABWH87_11370, ABWH87_11375.
18. 3-Oxododecanoyl-[acp] <=> (3R)-3-Hydroxydodecanoyl-[acyl-carrier protein]. (3R)-3-Hydroxydodecanoyl-[acyl-carrier protein] + NADP+ <=> 3-Oxododecanoyl-[acp] + NADPH + H+ (R04964, EC 1.1.1.100). Catalysed by 3-oxoacyl-[acyl-carrier protein] reductase: ABWH87_00610, ABWH87_02800, fabG, ABWH87_09470.
19. (3R)-3-Hydroxydodecanoyl-[acyl-carrier protein] <=> trans-Dodec-2-enoyl-[acp]. (3R)-3-Hydroxydodecanoyl-[acyl-carrier protein] <=> trans-Dodec-2-enoyl-[acp] + H2O (R04965, EC 4.2.1.59). Catalysed by 3-hydroxyacyl-[acyl-carrier protein] dehydratase / trans-2-decenoyl-[acyl-carrier protein] isomerase: fabA; 3-hydroxyacyl-[acyl-carrier-protein] dehydratase: fabZ.
20. trans-Dodec-2-enoyl-[acp] <=> Dodecanoyl-[acyl-carrier protein]. Dodecanoyl-[acyl-carrier protein] + NAD+ <=> trans-Dodec-2-enoyl-[acp] + NADH + H+ (R04724, EC 1.3.1.9). Catalysed by enoyl-[acyl-carrier protein] reductase I: fabI. Alternatively: Dodecanoyl-[acyl-carrier protein] + NADP+ <=> trans-Dodec-2-enoyl-[acp] + NADPH + H+ (R04725, EC 1.3.1.10). Catalysed by enoyl-[acyl-carrier protein] reductase I: fabI.
21. Dodecanoyl-[acyl-carrier protein] + Malonyl-[acyl-carrier protein] <=> 3-Oxotetradecanoyl-[acp]. Dodecanoyl-[acyl-carrier protein] + Malonyl-[acyl-carrier protein] <=> 3-Oxotetradecanoyl-[acp] + CO2 + Acyl-carrier protein (R04726, EC 2.3.1.179, 2.3.1.41). Catalysed by 3-oxoacyl-[acyl-carrier-protein] synthase I: fabB; 3-oxoacyl-[acyl-carrier-protein] synthase II: fabF, ABWH87_11370, ABWH87_11375.
22. 3-Oxotetradecanoyl-[acp] <=> (3R)-3-Hydroxytetradecanoyl-[acyl-carrier protein]. (3R)-3-Hydroxytetradecanoyl-[acyl-carrier protein] + NADP+ <=> 3-Oxotetradecanoyl-[acp] + NADPH + H+ (R04566, EC 1.1.1.100). Catalysed by 3-oxoacyl-[acyl-carrier protein] reductase: ABWH87_00610, ABWH87_02800, fabG, ABWH87_09470.
23. (3R)-3-Hydroxytetradecanoyl-[acyl-carrier protein] <=> trans-Tetradec-2-enoyl-[acp]. (3R)-3-Hydroxytetradecanoyl-[acyl-carrier protein] <=> trans-Tetradec-2-enoyl-[acp] + H2O (R04568, EC 4.2.1.59). Catalysed by 3-hydroxyacyl-[acyl-carrier protein] dehydratase / trans-2-decenoyl-[acyl-carrier protein] isomerase: fabA; 3-hydroxyacyl-[acyl-carrier-protein] dehydratase: fabZ.
24. trans-Tetradec-2-enoyl-[acp] <=> Tetradecanoyl-[acp]. Tetradecanoyl-[acp] + NAD+ <=> trans-Tetradec-2-enoyl-[acp] + NADH + H+ (R04966, EC 1.3.1.9). Catalysed by enoyl-[acyl-carrier protein] reductase I: fabI. Alternatively: Tetradecanoyl-[acp] + NADP+ <=> trans-Tetradec-2-enoyl-[acp] + NADPH + H+ (R04967, EC 1.3.1.10). Catalysed by enoyl-[acyl-carrier protein] reductase I: fabI.
25. Tetradecanoyl-[acp] + Malonyl-[acyl-carrier protein] <=> 3-Oxohexadecanoyl-[acp]. Tetradecanoyl-[acp] + Malonyl-[acyl-carrier protein] <=> 3-Oxohexadecanoyl-[acp] + CO2 + Acyl-carrier protein (R04968, EC 2.3.1.179, 2.3.1.41). Catalysed by 3-oxoacyl-[acyl-carrier-protein] synthase I: fabB; 3-oxoacyl-[acyl-carrier-protein] synthase II: fabF, ABWH87_11370, ABWH87_11375.
26. 3-Oxohexadecanoyl-[acp] <=> (3R)-3-Hydroxypalmitoyl-[acyl-carrier protein]. (3R)-3-Hydroxypalmitoyl-[acyl-carrier protein] + NADP+ <=> 3-Oxohexadecanoyl-[acp] + NADPH + H+ (R04543, EC 1.1.1.100). Catalysed by 3-oxoacyl-[acyl-carrier protein] reductase: ABWH87_00610, ABWH87_02800, fabG, ABWH87_09470.
27. (3R)-3-Hydroxypalmitoyl-[acyl-carrier protein] <=> trans-Hexadec-2-enoyl-[acp]. (3R)-3-Hydroxypalmitoyl-[acyl-carrier protein] <=> trans-Hexadec-2-enoyl-[acp] + H2O (R04544, EC 4.2.1.59). Catalysed by 3-hydroxyacyl-[acyl-carrier protein] dehydratase / trans-2-decenoyl-[acyl-carrier protein] isomerase: fabA; 3-hydroxyacyl-[acyl-carrier-protein] dehydratase: fabZ.
28. trans-Hexadec-2-enoyl-[acp] <=> Hexadecanoyl-[acp]. Hexadecanoyl-[acp] + NAD+ <=> trans-Hexadec-2-enoyl-[acp] + NADH + H+ (R04969, EC 1.3.1.9). Catalysed by enoyl-[acyl-carrier protein] reductase I: fabI. Alternatively: Hexadecanoyl-[acp] + NADP+ <=> trans-Hexadec-2-enoyl-[acp] + NADPH + H+ (R04970, EC 1.3.1.10). Catalysed by enoyl-[acyl-carrier protein] reductase I: fabI.

Reaction sequence 2
1. beta-D-Glucose 6-phosphate <=> D-Glucono-1,5-lactone 6-phosphate. beta-D-Glucose 6-phosphate + NADP+ <=> D-Glucono-1,5-lactone 6-phosphate + NADPH + H+ (R02736, EC 1.1.1.363, 1.1.1.49). Catalysed by glucose-6-phosphate 1-dehydrogenase: zwf (ABWH87_00620). Alternatively: beta-D-Glucose 6-phosphate + NAD+ <=> D-Glucono-1,5-lactone 6-phosphate + NADH + H+ (R10907, EC 1.1.1.363). Catalysed by glucose-6-phosphate 1-dehydrogenase: zwf.
2. D-Glucono-1,5-lactone 6-phosphate <=> 6-Phospho-D-gluconate. D-Glucono-1,5-lactone 6-phosphate + H2O <=> 6-Phospho-D-gluconate (R02035, EC 3.1.1.31). Catalysed by 6-phosphogluconolactonase: pgl (ABWH87_00625).
3. 6-Phospho-D-gluconate <=> D-Ribulose 5-phosphate. 6-Phospho-D-gluconate + NADP+ <=> D-Ribulose 5-phosphate + CO2 + NADPH + H+ (R01528, EC 1.1.1.44). Catalysed by 6-phosphogluconate dehydrogenase: gndA (ABWH87_03800). Alternatively: 6-Phospho-D-gluconate + NAD+ <=> D-Ribulose 5-phosphate + CO2 + NADH + H+ (R10221, EC 1.1.1.343). Catalysed by 6-phosphogluconate dehydrogenase: gndA.
4. D-Ribulose 5-phosphate <=> D-Xylulose 5-phosphate (R01529, EC 5.1.3.1). Catalysed by ribulose-phosphate 3-epimerase: rpe (ABWH87_07500).
5. From the product of step 3: D-Ribulose 5-phosphate <=> D-Ribose 5-phosphate. D-Ribose 5-phosphate <=> D-Ribulose 5-phosphate (R01056, EC 5.3.1.6). Catalysed by ribose 5-phosphate isomerase A: rpiA (ABWH87_09540).
6. D-Ribose 5-phosphate + D-Xylulose 5-phosphate <=> Sedoheptulose 7-phosphate + D-Glyceraldehyde 3-phosphate. Sedoheptulose 7-phosphate + D-Glyceraldehyde 3-phosphate <=> D-Ribose 5-phosphate + D-Xylulose 5-phosphate (R01641, EC 2.2.1.1). Catalysed by transketolase: ABWH87_02595, ABWH87_02600, ABWH87_06925, ABWH87_06930, tkt (ABWH87_13825).
7. Sedoheptulose 7-phosphate + D-Glyceraldehyde 3-phosphate <=> D-Erythrose 4-phosphate + D-Fructose 6-phosphate (R08575, EC 2.2.1.2). Catalysed by transaldolase: fsa (ABWH87_16995).
8. D-Erythrose 4-phosphate + D-Xylulose 5-phosphate <=> D-Fructose 6-phosphate + D-Glyceraldehyde 3-phosphate. D-Fructose 6-phosphate + D-Glyceraldehyde 3-phosphate <=> D-Erythrose 4-phosphate + D-Xylulose 5-phosphate (R01067, EC 2.2.1.1). Catalysed by transketolase: ABWH87_02595, ABWH87_02600, ABWH87_06925, ABWH87_06930, tkt.
9. D-Fructose 6-phosphate <=> alpha-D-Glucose 6-phosphate. alpha-D-Glucose 6-phosphate <=> D-Fructose 6-phosphate (R13199, EC 5.3.1.9). Catalysed by glucose-6-phosphate isomerase: pgi (ABWH87_02575).
10. alpha-D-Glucose 6-phosphate <=> beta-D-Glucose 6-phosphate (R02739, EC 5.3.1.9). Catalysed by glucose-6-phosphate isomerase: pgi.

Reaction sequence 3
1. Acetyl-CoA + Oxaloacetate <=> Citrate. Citrate + CoA <=> Acetyl-CoA + H2O + Oxaloacetate (R00351, EC 2.3.3.1). Catalysed by citrate synthase: gltA (ABWH87_08550).
2. Citrate <=> Isocitrate. Citrate <=> cis-Aconitate + H2O (R01325, EC 4.2.1.3). Catalysed by aconitate hydratase A / 2-methylisocitrate dehydratase: acnA (ABWH87_16655), acnA (ABWH87_16765). Then: Isocitrate <=> cis-Aconitate + H2O (R01900, EC 4.2.1.3). Catalysed by aconitate hydratase A / 2-methylisocitrate dehydratase: acnA. Alternatively: Citrate <=> Isocitrate (R01324, EC 4.2.1.3). Catalysed by aconitate hydratase A / 2-methylisocitrate dehydratase: acnA.
3. Isocitrate <=> 2-Oxoglutarate. Isocitrate + NADP+ <=> Oxalosuccinate + NADPH + H+ (R01899, EC 1.1.1.42). Catalysed by isocitrate dehydrogenase: ABWH87_07345. Then: Oxalosuccinate <=> 2-Oxoglutarate + CO2 (R00268, EC 1.1.1.42). Catalysed by isocitrate dehydrogenase: ABWH87_07345. Alternatively: Isocitrate + NADP+ <=> 2-Oxoglutarate + CO2 + NADPH + H+ (R00267, EC 1.1.1.42). Catalysed by isocitrate dehydrogenase: ABWH87_07345.
4. 2-Oxoglutarate + Enzyme N6-(lipoyl)lysine => [Dihydrolipoyllysine-residue succinyltransferase] S-succinyldihydrolipoyllysine. 2-Oxoglutarate + Thiamin diphosphate <=> 3-Carboxy-1-hydroxypropyl-ThPP + CO2 (R00621, EC 1.2.4.2). Catalysed by 2-oxoglutarate dehydrogenase E1 component: ABWH87_15870. Then: 3-Carboxy-1-hydroxypropyl-ThPP + Enzyme N6-(lipoyl)lysine <=> [Dihydrolipoyllysine-residue succinyltransferase] S-succinyldihydrolipoyllysine + Thiamin diphosphate (R03316, EC 1.2.4.2). Catalysed by 2-oxoglutarate dehydrogenase E1 component: ABWH87_15870. Alternatively: 2-Oxoglutarate + Enzyme N6-(lipoyl)lysine <=> [Dihydrolipoyllysine-residue succinyltransferase] S-succinyldihydrolipoyllysine + CO2 (R01700, EC 1.2.4.2). Catalysed by 2-oxoglutarate dehydrogenase E1 component: ABWH87_15870.
5. [Dihydrolipoyllysine-residue succinyltransferase] S-succinyldihydrolipoyllysine => Succinyl-CoA + Enzyme N6-(dihydrolipoyl)lysine. Succinyl-CoA + Enzyme N6-(dihydrolipoyl)lysine <=> CoA + [Dihydrolipoyllysine-residue succinyltransferase] S-succinyldihydrolipoyllysine (R02570, EC 2.3.1.61). Catalysed by 2-oxoglutarate dehydrogenase E2 component (dihydrolipoamide succinyltransferase): odhB (ABWH87_15865).
6. Enzyme N6-(dihydrolipoyl)lysine <=> Enzyme N6-(lipoyl)lysine. Enzyme N6-(dihydrolipoyl)lysine + NAD+ <=> Enzyme N6-(lipoyl)lysine + NADH + H+ (R07618, EC 1.8.1.4). Catalysed by dihydrolipoyl dehydrogenase: lpdA (ABWH87_03070), lpdA (ABWH87_08830), lpdA (ABWH87_15860).
7. Succinyl-CoA <=> Succinate. ATP + Succinate + CoA <=> ADP + Orthophosphate + Succinyl-CoA (R00405, EC 6.2.1.5). Catalysed by succinyl-CoA synthetase alpha subunit: sucD (ABWH87_15880); succinyl-CoA synthetase beta subunit: sucC (ABWH87_15885).
8. Succinate <=> Fumarate. Quinone + Succinate <=> Hydroquinone + Fumarate (R02164, EC 1.3.5.1). Catalysed by succinate dehydrogenase flavoprotein subunit: sdhA (ABWH87_17040); succinate dehydrogenase iron-sulfur subunit: ABWH87_17030; succinate dehydrogenase cytochrome b subunit: sdhC (ABWH87_17050); succinate dehydrogenase membrane anchor subunit: sdhD (ABWH87_17045).
9. Fumarate <=> (S)-Malate. (S)-Malate <=> Fumarate + H2O (R01082, EC 4.2.1.2). Catalysed by fumarate hydratase, class II: fumC (ABWH87_01085).
10. (S)-Malate <=> Oxaloacetate. (S)-Malate + NAD+ <=> Oxaloacetate + NADH + H+ (R00342, EC 1.1.1.37). Catalysed by malate dehydrogenase: mdh (ABWH87_15895).

Reaction sequence 4
1. Pyruvate <=> (S)-2-Acetolactate. (S)-2-Acetolactate + CO2 <=> 2 Pyruvate (R00226, EC 2.2.1.6). Catalysed by acetolactate synthase I/II/III large subunit: ABWH87_01750, ABWH87_11955; acetolactate synthase I/III small subunit: ilvN (ABWH87_11945).
2. (S)-2-Acetolactate <=> 3-Hydroxy-3-methyl-2-oxobutanoic acid (R05071, EC 1.1.1.86). Catalysed by ketol-acid reductoisomerase: ilvC (ABWH87_11885).
3. 3-Hydroxy-3-methyl-2-oxobutanoic acid => (R)-2,3-Dihydroxy-3-methylbutanoate. (R)-2,3-Dihydroxy-3-methylbutanoate + NADP+ <=> 3-Hydroxy-3-methyl-2-oxobutanoic acid + NADPH + H+ (R04440, EC 1.1.1.86). Catalysed by ketol-acid reductoisomerase: ilvC.
- Alternative to steps 2-3: (S)-2-Acetolactate => (R)-2,3-Dihydroxy-3-methylbutanoate. (R)-2,3-Dihydroxy-3-methylbutanoate + NADP+ <=> (S)-2-Acetolactate + NADPH + H+ (R04439, EC 1.1.1.86). Catalysed by ketol-acid reductoisomerase: ilvC.
4. (R)-2,3-Dihydroxy-3-methylbutanoate <=> 3-Methyl-2-oxobutanoic acid. (R)-2,3-Dihydroxy-3-methylbutanoate <=> 3-Methyl-2-oxobutanoic acid + H2O (R04441, EC 4.2.1.9). Catalysed by dihydroxy-acid dehydratase: ilvD (ABWH87_09365).
5. 3-Methyl-2-oxobutanoic acid <=> L-Valine. L-Valine + 2-Oxoglutarate <=> 3-Methyl-2-oxobutanoic acid + L-Glutamate (R01214, EC 2.6.1.42). Catalysed by branched-chain amino acid aminotransferase: ABWH87_04195, ABWH87_12605.
6. New starting compound: 2-Oxobutanoate <=> (S)-2-Aceto-2-hydroxybutanoate. Pyruvate + 2-Oxobutanoate <=> (S)-2-Aceto-2-hydroxybutanoate + CO2 (R08648, EC 2.2.1.6). Catalysed by acetolactate synthase I/II/III large subunit: ABWH87_01750, ABWH87_11955; acetolactate synthase I/III small subunit: ilvN.
7. (S)-2-Aceto-2-hydroxybutanoate <=> (R)-3-Hydroxy-3-methyl-2-oxopentanoate (R05069, EC 1.1.1.86). Catalysed by ketol-acid reductoisomerase: ilvC.
8. (R)-3-Hydroxy-3-methyl-2-oxopentanoate => (R)-2,3-Dihydroxy-3-methylpentanoate. (R)-2,3-Dihydroxy-3-methylpentanoate + NADP+ <=> (R)-3-Hydroxy-3-methyl-2-oxopentanoate + NADPH + H+ (R05068, EC 1.1.1.86). Catalysed by ketol-acid reductoisomerase: ilvC.
9. (R)-2,3-Dihydroxy-3-methylpentanoate <=> (S)-3-Methyl-2-oxopentanoic acid. (R)-2,3-Dihydroxy-3-methylpentanoate <=> (S)-3-Methyl-2-oxopentanoic acid + H2O (R05070, EC 4.2.1.9). Catalysed by dihydroxy-acid dehydratase: ilvD.
10. (S)-3-Methyl-2-oxopentanoic acid <=> L-Isoleucine. L-Isoleucine + 2-Oxoglutarate <=> (S)-3-Methyl-2-oxopentanoic acid + L-Glutamate (R02199, EC 2.6.1.42). Catalysed by branched-chain amino acid aminotransferase: ABWH87_04195, ABWH87_12605.

Reaction sequence 5
1. alpha-D-Glucose <=> alpha-D-Glucose 6-phosphate. ATP + alpha-D-Glucose <=> ADP + alpha-D-Glucose 6-phosphate (R01786, EC 2.7.1.2). Catalysed by glucokinase: ABWH87_18050.
2. alpha-D-Glucose 6-phosphate <=> D-Fructose 6-phosphate. Reaction R13199 (pgi), as in step 9 of reaction sequence 2.
3. D-Fructose 6-phosphate <=> D-Fructose 1,6-bisphosphate. ATP + D-Fructose 6-phosphate <=> ADP + D-Fructose 1,6-bisphosphate (R00756, EC 2.7.1.11). Catalysed by 6-phosphofructokinase 2: ABWH87_09285.
4. D-Fructose 1,6-bisphosphate <=> Glycerone phosphate + D-Glyceraldehyde 3-phosphate (R01068, EC 4.1.2.13). Catalysed by fructose-bisphosphate aldolase, class I: ABWH87_13805.
5. Glycerone phosphate <=> D-Glyceraldehyde 3-phosphate. D-Glyceraldehyde 3-phosphate <=> Glycerone phosphate (R01015, EC 5.3.1.1). Catalysed by triosephosphate isomerase (TIM): tpiA (ABWH87_08920).
6. D-Glyceraldehyde 3-phosphate <=> 3-Phospho-D-glyceroyl phosphate. D-Glyceraldehyde 3-phosphate + Orthophosphate + NAD+ <=> 3-Phospho-D-glyceroyl phosphate + NADH + H+ (R01061, EC 1.2.1.12, 1.2.1.59). Catalysed by glyceraldehyde 3-phosphate dehydrogenase (phosphorylating): gap (ABWH87_13820); glyceraldehyde-3-phosphate dehydrogenase (NAD(P)+) (phosphorylating): ABWH87_15010. Alternatively: D-Glyceraldehyde 3-phosphate + Orthophosphate + NADP+ <=> 3-Phospho-D-glyceroyl phosphate + NADPH + H+ (R01063, EC 1.2.1.59). Catalysed by glyceraldehyde-3-phosphate dehydrogenase (NAD(P)+) (phosphorylating): ABWH87_15010.
7. 3-Phospho-D-glyceroyl phosphate <=> 3-Phospho-D-glycerate. ATP + 3-Phospho-D-glycerate <=> ADP + 3-Phospho-D-glyceroyl phosphate (R01512, EC 2.7.2.3). Catalysed by phosphoglycerate kinase: ABWH87_13815.
8. 3-Phospho-D-glycerate <=> 2-Phospho-D-glycerate. 2-Phospho-D-glycerate <=> 3-Phospho-D-glycerate (R01518, EC 5.4.2.11). Catalysed by 2,3-bisphosphoglycerate-dependent phosphoglycerate mutase: ABWH87_18035.
9. 2-Phospho-D-glycerate <=> Phosphoenolpyruvate. 2-Phospho-D-glycerate <=> Phosphoenolpyruvate + H2O (R00658, EC 4.2.1.11). Catalysed by enolase 1/2/3: eno (ABWH87_08860).
10. Phosphoenolpyruvate <=> Pyruvate. ATP + Pyruvate <=> ADP + Phosphoenolpyruvate (R00200, EC 2.7.1.40). Catalysed by pyruvate kinase: pyk (ABWH87_14100).

Reaction sequence 6
1. 5-Phospho-alpha-D-ribose 1-diphosphate <=> 1-(5-Phospho-D-ribosyl)-ATP. 1-(5-Phospho-D-ribosyl)-ATP + Diphosphate <=> ATP + 5-Phospho-alpha-D-ribose 1-diphosphate (R01071, EC 2.4.2.17). Catalysed by ATP phosphoribosyltransferase: hisG (ABWH87_01075); ATP phosphoribosyltransferase regulatory subunit: ABWH87_01070.
2. 1-(5-Phospho-D-ribosyl)-ATP <=> Phosphoribosyl-AMP. 1-(5-Phospho-D-ribosyl)-ATP + H2O <=> Phosphoribosyl-AMP + Diphosphate (R04035, EC 3.6.1.31). Catalysed by phosphoribosyl-ATP pyrophosphohydrolase: ABWH87_17590.
3. Phosphoribosyl-AMP <=> 5-(5-Phospho-D-ribosylaminoformimino)-1-(5-phosphoribosyl)-imidazole-4-carboxamide. Phosphoribosyl-AMP + H2O <=> 5-(5-Phospho-D-ribosylaminoformimino)-1-(5-phosphoribosyl)-imidazole-4-carboxamide (R04037, EC 3.5.4.19). Catalysed by phosphoribosyl-AMP cyclohydrolase: hisI (ABWH87_07715).
4. 5-(5-Phospho-D-ribosylaminoformimino)-1-(5-phosphoribosyl)-imidazole-4-carboxamide <=> N-(5'-Phospho-D-1'-ribulosylformimino)-5-amino-1-(5''-phospho-D-ribosyl)-4-imidazolecarboxamide (R04640, EC 5.3.1.16). Catalysed by phosphoribosylformimino-5-aminoimidazole carboxamide ribotide isomerase: hisA (ABWH87_17580).
5. N-(5'-Phospho-D-1'-ribulosylformimino)-5-amino-1-(5''-phospho-D-ribosyl)-4-imidazolecarboxamide <=> D-erythro-1-(Imidazol-4-yl)glycerol 3-phosphate. N-(5'-Phospho-D-1'-ribulosylformimino)-5-amino-1-(5''-phospho-D-ribosyl)-4-imidazolecarboxamide + L-Glutamine <=> D-erythro-1-(Imidazol-4-yl)glycerol 3-phosphate + 1-(5'-Phosphoribosyl)-5-amino-4-imidazolecarboxamide + L-Glutamate (R04558, EC 4.3.2.10). Catalysed by imidazole glycerol-phosphate synthase subunit HisF: hisF (ABWH87_17585); imidazole glycerol-phosphate synthase subunit HisH: hisH (ABWH87_17575).
6. D-erythro-1-(Imidazol-4-yl)glycerol 3-phosphate <=> 3-(Imidazol-4-yl)-2-oxopropyl phosphate. D-erythro-1-(Imidazol-4-yl)glycerol 3-phosphate <=> 3-(Imidazol-4-yl)-2-oxopropyl phosphate + H2O (R03457, EC 4.2.1.19). Catalysed by imidazoleglycerol-phosphate dehydratase: hisB (ABWH87_17565).
7. 3-(Imidazol-4-yl)-2-oxopropyl phosphate <=> L-Histidinol phosphate. L-Histidinol phosphate + 2-Oxoglutarate <=> 3-(Imidazol-4-yl)-2-oxopropyl phosphate + L-Glutamate (R03243, EC 2.6.1.9). Catalysed by histidinol-phosphate aminotransferase: ABWH87_04610, hisC (ABWH87_17255).
8. L-Histidinol phosphate <=> L-Histidinol. L-Histidinol phosphate + H2O <=> L-Histidinol + Orthophosphate (R03013, EC 3.1.3.15). Catalysed by histidinol-phosphatase: hisN (ABWH87_14250), ABWH87_15275.
9. L-Histidinol <=> L-Histidinal. L-Histidinol + NAD+ <=> L-Histidinal + NADH + H+ (R03012, EC 1.1.1.23). Catalysed by histidinol dehydrogenase: hisD (ABWH87_12330).
10. L-Histidinal <=> L-Histidine. L-Histidinal + H2O + NAD+ <=> L-Histidine + NADH + H+ (R01163, EC 1.1.1.23). Catalysed by histidinol dehydrogenase: hisD.

Reaction sequence 7
1. L-Aspartate <=> 4-Phospho-L-aspartate. ATP + L-Aspartate <=> ADP + 4-Phospho-L-aspartate (R00480, EC 2.7.2.4). Catalysed by aspartate kinase: ABWH87_15650.
2. 4-Phospho-L-aspartate <=> L-Aspartate 4-semialdehyde. L-Aspartate 4-semialdehyde + Orthophosphate + NADP+ <=> 4-Phospho-L-aspartate + NADPH + H+ (R02291, EC 1.2.1.11). Catalysed by aspartate-semialdehyde dehydrogenase: ABWH87_17370.
3. L-Aspartate 4-semialdehyde <=> (2S,4S)-4-Hydroxy-2,3,4,5-tetrahydrodipicolinate. L-Aspartate 4-semialdehyde + Pyruvate <=> (2S,4S)-4-Hydroxy-2,3,4,5-tetrahydrodipicolinate + H2O (R10147, EC 4.3.3.7). Catalysed by 4-hydroxy-tetrahydrodipicolinate synthase: dapA (ABWH87_04780).
4. (2S,4S)-4-Hydroxy-2,3,4,5-tetrahydrodipicolinate <=> 2,3,4,5-Tetrahydrodipicolinate. 2,3,4,5-Tetrahydrodipicolinate + NAD+ + H2O <=> (2S,4S)-4-Hydroxy-2,3,4,5-tetrahydrodipicolinate + NADH + H+ (R04198, EC 1.17.1.8). Catalysed by 4-hydroxy-tetrahydrodipicolinate reductase: dapB (ABWH87_18040). Alternatively: 2,3,4,5-Tetrahydrodipicolinate + NADP+ + H2O <=> (2S,4S)-4-Hydroxy-2,3,4,5-tetrahydrodipicolinate + NADPH + H+ (R04199, EC 1.17.1.8). Catalysed by 4-hydroxy-tetrahydrodipicolinate reductase: dapB.
5. 2,3,4,5-Tetrahydrodipicolinate <=> N-Succinyl-2-L-amino-6-oxoheptanedioate. Succinyl-CoA + 2,3,4,5-Tetrahydrodipicolinate + H2O <=> CoA + N-Succinyl-2-L-amino-6-oxoheptanedioate (R04365, EC 2.3.1.117). Catalysed by 2,3,4,5-tetrahydropyridine-2,6-dicarboxylate N-succinyltransferase: dapD (ABWH87_02500).
6. N-Succinyl-2-L-amino-6-oxoheptanedioate <=> N-Succinyl-LL-2,6-diaminoheptanedioate. N-Succinyl-LL-2,6-diaminoheptanedioate + 2-Oxoglutarate <=> N-Succinyl-2-L-amino-6-oxoheptanedioate + L-Glutamate (R04475, EC 2.6.1.17). Catalysed by acetylornithine/N-succinyldiaminopimelate aminotransferase: ABWH87_00290.
7. N-Succinyl-LL-2,6-diaminoheptanedioate <=> LL-2,6-Diaminoheptanedioate. N-Succinyl-LL-2,6-diaminoheptanedioate + H2O <=> Succinate + LL-2,6-Diaminoheptanedioate (R02734, EC 3.5.1.18). Catalysed by succinyl-diaminopimelate desuccinylase: dapE (ABWH87_02475), ABWH87_11395.
8. LL-2,6-Diaminoheptanedioate <=> meso-2,6-Diaminoheptanedioate (R02735, EC 5.1.1.7). Catalysed by diaminopimelate epimerase: dapF (ABWH87_15970).
9. meso-2,6-Diaminoheptanedioate <=> L-Lysine. meso-2,6-Diaminoheptanedioate <=> L-Lysine + CO2 (R00451, EC 4.1.1.20). Catalysed by diaminopimelate decarboxylase: lysA (ABWH87_15785).

Reaction sequence 8
1. L-Leucine <=> 4-Methyl-2-oxopentanoate. L-Leucine + 2-Oxoglutarate <=> 4-Methyl-2-oxopentanoate + L-Glutamate (R01090, EC 2.6.1.42). Catalysed by branched-chain amino acid aminotransferase: ABWH87_04195, ABWH87_12605.
2. 4-Methyl-2-oxopentanoate + Enzyme N6-(lipoyl)lysine => [Dihydrolipoyllysine-residue (2-methylpropanoyl)transferase] S-(3-methylbutanoyl)dihydrolipoyllysine. 4-Methyl-2-oxopentanoate + Thiamin diphosphate <=> 3-Methyl-1-hydroxybutyl-ThPP + CO2 (R07601, EC 1.2.4.4). Catalysed by 2-oxoisovalerate dehydrogenase E1 component subunit alpha: ABWH87_03085; 2-oxoisovalerate dehydrogenase E1 component subunit beta: ABWH87_03080; 2-oxoisovalerate dehydrogenase E1 component: pdhA (ABWH87_13245). Then: 3-Methyl-1-hydroxybutyl-ThPP + Enzyme N6-(lipoyl)lysine <=> [Dihydrolipoyllysine-residue (2-methylpropanoyl)transferase] S-(3-methylbutanoyl)dihydrolipoyllysine + Thiamin diphosphate (R07602, EC 1.2.4.4). Catalysed by 2-oxoisovalerate dehydrogenase E1 component subunit alpha: ABWH87_03085; 2-oxoisovalerate dehydrogenase E1 component subunit beta: ABWH87_03080; 2-oxoisovalerate dehydrogenase E1 component: pdhA.
3. [Dihydrolipoyllysine-residue (2-methylpropanoyl)transferase] S-(3-methylbutanoyl)dihydrolipoyllysine <=> 3-Methylbutanoyl-CoA + Enzyme N6-(dihydrolipoyl)lysine. 3-Methylbutanoyl-CoA + Enzyme N6-(dihydrolipoyl)lysine <=> CoA + [Dihydrolipoyllysine-residue (2-methylpropanoyl)transferase] S-(3-methylbutanoyl)dihydrolipoyllysine (R04097, EC 2.3.1.168). Catalysed by 2-oxoisovalerate dehydrogenase E2 component (dihydrolipoyl transacylase): ABWH87_03075.
4. Enzyme N6-(dihydrolipoyl)lysine <=> Enzyme N6-(lipoyl)lysine. Reaction R07618 (lpdA), as in step 6 of reaction sequence 3.
5. From the product of step 3: 3-Methylbutanoyl-CoA <=> 3-Methylcrotonyl-CoA. 3-Methylbutanoyl-CoA + FAD <=> 3-Methylcrotonyl-CoA + FADH2 (R04095, EC 1.3.8.4, 1.3.8.7). Catalysed by acyl-CoA dehydrogenase: ABWH87_06560, ABWH87_13140; isovaleryl-CoA dehydrogenase: ABWH87_07585.
6. 3-Methylcrotonyl-CoA <=> 3-Methylglutaconyl-CoA. ATP + 3-Methylcrotonyl-CoA + HCO3- <=> ADP + Orthophosphate + 3-Methylglutaconyl-CoA (R04138, EC 6.4.1.4). Catalysed by 3-methylcrotonyl-CoA carboxylase alpha subunit: ABWH87_07605; 3-methylcrotonyl-CoA carboxylase beta subunit: ABWH87_07600.
7. 3-Methylglutaconyl-CoA <=> (S)-3-Hydroxy-3-methylglutaryl-CoA. (S)-3-Hydroxy-3-methylglutaryl-CoA <=> 3-Methylglutaconyl-CoA + H2O (R02085, EC 4.2.1.18). Catalysed by methylglutaconyl-CoA hydratase: ABWH87_07615.
8. (S)-3-Hydroxy-3-methylglutaryl-CoA <=> Acetoacetate. (S)-3-Hydroxy-3-methylglutaryl-CoA <=> Acetyl-CoA + Acetoacetate (R01360, EC 4.1.3.4). Catalysed by hydroxymethylglutaryl-CoA lyase: ABWH87_10355.

Reaction sequence 9
1. Oxaloacetate <=> Phosphoenolpyruvate. ATP + Oxaloacetate <=> ADP + Phosphoenolpyruvate + CO2 (R00341, EC 4.1.1.49). Catalysed by phosphoenolpyruvate carboxykinase (ATP): ABWH87_00125.
2. Phosphoenolpyruvate <=> 2-Phospho-D-glycerate. Reaction R00658 (eno), as in step 9 of reaction sequence 5.
3. 2-Phospho-D-glycerate <=> 3-Phospho-D-glycerate. Reaction R01518 (ABWH87_18035), as in step 8 of reaction sequence 5.
4. 3-Phospho-D-glycerate <=> 3-Phospho-D-glyceroyl phosphate. Reaction R01512 (ABWH87_13815), as in step 7 of reaction sequence 5.
5. 3-Phospho-D-glyceroyl phosphate <=> D-Glyceraldehyde 3-phosphate. Reaction R01061 (gap, ABWH87_15010), as in step 6 of reaction sequence 5. Alternatively: Reaction R01063 (ABWH87_15010), as in step 6 of reaction sequence 5.
6. D-Glyceraldehyde 3-phosphate <=> Glycerone phosphate. Reaction R01015 (tpiA), as in step 5 of reaction sequence 5.
7. Glycerone phosphate + D-Glyceraldehyde 3-phosphate <=> D-Fructose 1,6-bisphosphate. Reaction R01068 (ABWH87_13805), as in step 4 of reaction sequence 5.

Name of this pathway: Metabolic pathways - Oceaniradius stylonematis
KEGG pathway ost01100
Class: Pathway map
